# alpha-Linolenic acid metabolism - Paraburkholderia phytofirmans OLGA172
KEGG pathway buz00592
Organism: Paraburkholderia phytofirmans OLGA172 (Prokaryotes > Bacteria > Betaproteobacteria > Paraburkholderia)
Genes are placed on KEGG's reference pathway by orthology. The organism may not use every step.
Class: Metabolism > Lipid metabolism

Reactions
* 3-Oxo-OPC8-CoA => OPC6-CoA. OPC6-CoA + Acetyl-CoA <=> CoA + 3-Oxo-OPC8-CoA (R07891, EC 2.3.1.16). Catalysed by acetyl-CoA acyltransferase: AYM40_02035, AYM40_08615.
* 3-Oxo-OPC6-CoA => OPC4-CoA. OPC4-CoA + Acetyl-CoA <=> CoA + 3-Oxo-OPC6-CoA (R07895, EC 2.3.1.16). Catalysed by acetyl-CoA acyltransferase: AYM40_02035, AYM40_08615.
* 3-Oxo-OPC4-CoA => (+)-7-Isojasmonic acid CoA. (+)-7-Isojasmonic acid CoA + Acetyl-CoA <=> CoA + 3-Oxo-OPC4-CoA (R07899, EC 2.3.1.16). Catalysed by acetyl-CoA acyltransferase: AYM40_02035, AYM40_08615.
